Valine, leucine and isoleucine degradation in Acinetobacter baylyi ADP1
Subsystem of Acinetobacter_sp._ADP1_SEED_model (yw595/SEED), a genome-scale metabolic model of Acinetobacter baylyi ADP1. It holds 3 reactions and 2 genes.
The model file names no subsystems; reactions are grouped by the subsystem or pathway that their identifiers have in BiGG, VMH, KEGG or MetaCyc, so a group may be only a fragment of its pathway.

- 2-Oxoglutarate + L-Isoleucine ⇌ L-Glutamate + 3MOP in the cytosol. L-Isoleucine:2-oxoglutarate aminotransferase (EC 2.6.1.42), encoded by peg.134.
- 2-Oxoglutarate + L-Leucine ⇌ L-Glutamate + 4MOP in the cytosol. L-Leucine:2-oxoglutarate aminotransferase (EC 2.6.1.6), encoded by (peg.87) or (peg.134).
- 2-Oxoglutarate + L-Valine ⇌ L-Glutamate + 3-Methyl-2-oxobutanoate in the cytosol. L-Valine:2-oxoglutarate aminotransferase (EC 2.6.1.6), encoded by peg.134.

Genes: peg.134, peg.87